KBase model GCF_000010785.1: Thiamine metabolism
Organism: Hydrogenobacter thermophilus TK-6
6 reactions and 5 genes.
The model file names no subsystems; reactions are grouped by the subsystem or pathway that their identifiers have in BiGG, VMH, KEGG or MetaCyc, so a group may be only a fragment of its pathway.

1. ATP:4-amino-5-hydroxymethyl-2-methylpyrimidine 5-phosphotransferase, EC 2.7.1.49
   ATP + Toxopyrimidine ⇌ ADP + H+ + 4-Amino-5-phosphomethyl-2-methylpyrimidine  (cytosol)
   Genes: HTH_RS05885

2. ATP:4-amino-2-methyl-5-phosphomethylpyrimidine phosphotransferase, EC 2.7.4.7
   ATP + H+ + 4-Amino-5-phosphomethyl-2-methylpyrimidine ⇌ ADP + 4-Amino-2-methyl-5-diphosphomethylpyrimidine  (cytosol)
   Genes: HTH_RS05885

3. 2-methyl-4-amino-5-hydroxymethylpyrimidine-diphosphate:4-methyl-5-(2-phosphoethyl)-thiazole 2-methyl-4-aminopyridine-5-methenyltransferase, EC 2.5.1.3
   4-Methyl-5--2-phosphoethyl-thiazole + 4-Amino-2-methyl-5-diphosphomethylpyrimidine ⇌ PPi + Thiamine phosphate  (cytosol)
   Genes: HTH_RS03985

4. ATP:thiamin-phosphate phosphotransferase, EC 2.7.4.16
   ATP + H+ + Thiamine phosphate ⇌ ADP + TPP  (cytosol)
   Genes: HTH_RS08065

5. glycine oxidase, EC 1.4.3.19
   Glycine → 3 H+ + Iminoglycine  (cytosol)
   Genes: HTH_RS07040

6. 1-Deoxy-D-xylulose-5-phosphate pyruvate-lyase (carboxylating), EC 2.2.1.7
   Pyruvate + H+ + Glyceraldehyde3-phosphate → CO2 + 1-deoxy-D-xylulose5-phosphate  (cytosol)
   Genes: HTH_RS06845